Propanoate metabolism in Anaeromassilibacillus sp. An200
Subsystem of 1965587.0 (lanl/friendlyNets), a genome-scale metabolic model of Anaeromassilibacillus sp. An200. It holds 5 reactions and 6 genes.
The model file names no subsystems; reactions are grouped by the subsystem or pathway that their identifiers have in BiGG, VMH, KEGG or MetaCyc, so a group may be only a fragment of its pathway.

reaction | equation | compartment | EC | gene rule | PMID
(S)-methylmalonyl-CoA carboxy-lyase (propanoyl-CoA-forming) | H+ + D-methylmalonyl-CoA → CO2 + Propionyl-CoA | cytosol | 4.1.1.41, 4.1.1.94, 7.2.4.3 | WP_087240857.1 | -
propanoyl-CoA:formate C-propanoyltransferase | CoA + 2-Oxobutyrate ⇌ Formate + Propionyl-CoA | cytosol | 2.3.1.-, 2.3.1.54 | WP_087238462.1 or WP_087238738.1 | -
glycerone-phosphate phosphate-lyase (methylglyoxal-forming) | Glycerone-phosphate → 2-Oxopropanal + Phosphate | cytosol | 4.2.3.3 | WP_087237305.1 | -
Propane-1,2-diol:NAD+ oxidoreductase | 1,2-Propanediol + NAD ⇌ L-Lactaldehyde + NADH + H+ | cytosol | 1.1.1.77 | WP_087237461.1 | -
Propane-1,3-diol:NAD+ 1-oxidoreductase | Propanal + NADH + H+ ⇌ Optal + NAD | cytosol | 1.1.1.1, 1.1.1.202 | WP_162611335.1 | -